PWY-6151-GS in an organism or community that the file does not name
Subsystem of Leptolyngbya_sp.O-77 (paromita98/RECONSTRUCTION-OF-GENOME-SCALE-METABOLIC-MODEL), a genome-scale metabolic model of an organism or community that the file does not name. It holds 4 reactions and 1 gene.

- Homocysteine + 5-Methyltetrahydropteroyltri-L-glutamate -> L-Methionine + Tetrahydropteroyltri-L-glutamate in the cytosol. 5-Methyltetrahydropteroyltri-L-glutamate:L-homocysteine S-methyltransferase (EC 2.1.1.14), no gene assigned.
- H2O + ATP + L-Methionine -> PPi + Phosphate + H+ + S-Adenosyl-L-methionine in the cytosol. ATP:L-methionine S-adenosyltransferase (EC 2.5.1.6, 2.4.2.13), encoded by NZ_AP017367_1_3198702_3199925.
- 5-Methyltetrahydropteroyltri-L-glutamate + Selenohomocysteine <-> Tetrahydropteroyltri-L-glutamate + Selenomethionine in the cytosol. 5-methyltetrahydropteroyltri-L-glutamate:L-selenohomocysteine Se-methyltransferase (EC 2.1.1.14), no gene assigned.
- H2O + ATP + Selenomethionine -> PPi + Phosphate + H+ + Se-Adenosylselenomethionine in the cytosol. ATP:L-selenomethione S-adenosyltransferase (EC 2.5.1.6, 2.4.2.13), encoded by NZ_AP017367_1_3198702_3199925.